AGORA2 Staphylococcus aureus M1463: Tetrahydrobiopterin metabolism
Organism: Staphylococcus aureus M1463
3 reactions and 2 genes.

reaction | equation | compartment | EC | gene rule | PMID
DHPR: 6, 7-Dihydropteridine Reductase | 6,7-dihydrobiopterin + H+ + NADH -> NAD+ + 5,6,7,8-tetrahydrobiopterin | cytosol | 1.5.1.34 | U9A_RS15580 | -
GTPCI: GTP Cyclohydrolase I | GTP + H2O -> 7,8-dihydroneopterin 3-triphosphate(4-) + Formate + H+ | cytosol | 3.5.4.16 | 1158496.3.307_2.peg | -
r0398: NADPH:6, 7-Dihydropteridine Oxidoreductase Ec:1.5.1.34 | 6,7-dihydrobiopterin + H+ + NADPH -> NADP+ + 5,6,7,8-tetrahydrobiopterin | cytosol | - | U9A_RS15580 | -